One subsystem of output_orthofinder_from_UTI89 (PaulineGHG/aucomana), a genome-scale metabolic model of an organism or community that the file does not name: 3 reactions and 7 genes.

- 3-phospho-D-glycerate + NAD+ <-> H+ + 3-phosphooxypyruvate + NADH in the cytosol. 2-hydroxyacid dehydrogenase, encoded by (ECIAI1_3718) or (ECIAI1_1067) or (ECIAI1_3032) or (ECIAI1_3718).
- O-phospho-L-serine + 2-oxoglutarate <-> L-glutamate + 3-phosphooxypyruvate in the cytosol. phosphoserine aminotransferase, encoded by ECIAI1_0947.
- O-phospho-L-serine + H2O -> L-serine + phosphate in the cytosol. phosphoserine phosphatase, encoded by (ECIAI1_2530) or (ECIAI1_4611) or (ECIAI1_3875).

Genes: ECIAI1_3718, ECIAI1_1067, ECIAI1_3032, ECIAI1_0947, ECIAI1_2530, ECIAI1_4611, ECIAI1_3875

Subsystem: L-serine biosynthesis I